SRR9275282.asm1 (Gibbons-Lab/2021_microbiome_course_data): Transport, Inner Membrane (part 2 of 2)
Organism: an organism or community that the file does not name
195 reactions and 73 genes.
The model file names no subsystems; reactions are grouped by the subsystem or pathway that their identifiers have in BiGG, VMH, KEGG or MetaCyc, so a group may be only a fragment of its pathway.

109. Phosphatidate transport via ABC system (n-C16:0, periplasm) (PA160abcpp)
   ATP [cytosol] + H2O [cytosol] + 1,2-dihexadecanoyl-sn-glycerol 3-phosphate [cytosol] => ADP [cytosol] + H+ [cytosol] + 1,2-dihexadecanoyl-sn-glycerol 3-phosphate [periplasm] + Phosphate [cytosol]
   Genes: k141_107_183

110. Phosphatidate transport via ABC system (n-C16:1, periplasm) (PA161abcpp)
   ATP [cytosol] + H2O [cytosol] + 1,2-dihexadec-9-enoyl-sn-glycerol 3-phosphate [cytosol] => ADP [cytosol] + H+ [cytosol] + 1,2-dihexadec-9-enoyl-sn-glycerol 3-phosphate [periplasm] + Phosphate [cytosol]
   Genes: k141_107_183

111. Phosphatidate transport via ABC system (n-C18:0, periplasm) (PA180abcpp)
   ATP [cytosol] + H2O [cytosol] + 1,2-dioctadecanoyl-sn-glycerol 3-phosphate [cytosol] => ADP [cytosol] + H+ [cytosol] + 1,2-dioctadecanoyl-sn-glycerol 3-phosphate [periplasm] + Phosphate [cytosol]
   Genes: k141_107_183

112. Phosphatidate transport via ABC system (n-C18:1, periplasm) (PA181abcpp)
   ATP [cytosol] + H2O [cytosol] + 1,2-dioctadec-11-enoyl-sn-glycerol 3-phosphate [cytosol] => ADP [cytosol] + H+ [cytosol] + 1,2-dioctadec-11-enoyl-sn-glycerol 3-phosphate [periplasm] + Phosphate [cytosol]
   Genes: k141_107_183

113. Phosphatidylethanolamine transport via ABC system (n-C12:0, periplasm) (PE120abcpp)
   ATP [cytosol] + H2O [cytosol] + Phosphatidylethanolamine (didodecanoyl, n-C12:0) [cytosol] => ADP [cytosol] + H+ [cytosol] + Phosphatidylethanolamine (didodecanoyl, n-C12:0) [periplasm] + Phosphate [cytosol]
   Genes: k141_107_183

114. Phosphatidylethanolamine transport via ABC system (n-C14:0, periplasm) (PE140abcpp)
   ATP [cytosol] + H2O [cytosol] + Phosphatidylethanolamine (ditetradecanoyl, n-C14:0) [cytosol] => ADP [cytosol] + H+ [cytosol] + Phosphatidylethanolamine (ditetradecanoyl, n-C14:0) [periplasm] + Phosphate [cytosol]
   Genes: k141_107_183

115. Phosphatidylethanolamine transport via ABC system (n-C14:1, periplasm) (PE141abcpp)
   ATP [cytosol] + H2O [cytosol] + Phosphatidylethanolamine (ditetradec-7-enoyl, n-C14:1) [cytosol] => ADP [cytosol] + H+ [cytosol] + Phosphatidylethanolamine (ditetradec-7-enoyl, n-C14:1) [periplasm] + Phosphate [cytosol]
   Genes: k141_107_183

116. Phosphatidylethanolamine transport via ABC system (n-C16:0, periplasm) (PE160abcpp)
   ATP [cytosol] + H2O [cytosol] + Phosphatidylethanolamine (dihexadecanoyl, n-C16:0) [cytosol] => ADP [cytosol] + H+ [cytosol] + Phosphatidylethanolamine (dihexadecanoyl, n-C16:0) [periplasm] + Phosphate [cytosol]
   Genes: k141_107_183

117. Phosphatidylethanolamine transport via ABC system (n-C16:1, periplasm) (PE161abcpp)
   ATP [cytosol] + H2O [cytosol] + Phosphatidylethanolamine (dihexadec-9enoyl, n-C16:1) [cytosol] => ADP [cytosol] + H+ [cytosol] + Phosphatidylethanolamine (dihexadec-9enoyl, n-C16:1) [periplasm] + Phosphate [cytosol]
   Genes: k141_107_183

118. Phosphatidylethanolamine transport via ABC system (n-C18:0, periplasm) (PE180abcpp)
   ATP [cytosol] + H2O [cytosol] + Phosphatidylethanolamine (dioctadecanoyl, n-C18:0) [cytosol] => ADP [cytosol] + H+ [cytosol] + Phosphatidylethanolamine (dioctadecanoyl, n-C18:0) [periplasm] + Phosphate [cytosol]
   Genes: k141_107_183

119. Phosphatidylethanolamine transport via ABC system (n-C18:1, periplasm) (PE181abcpp)
   ATP [cytosol] + H2O [cytosol] + Phosphatidylethanolamine (dioctadec-11-enoyl, n-C18:1) [cytosol] => ADP [cytosol] + H+ [cytosol] + Phosphatidylethanolamine (dioctadec-11-enoyl, n-C18:1) [periplasm] + Phosphate [cytosol]
   Genes: k141_107_183

120. Phosphatidylglycerol transport via ABC system (n-C12:0, periplasm) (PG120abcpp)
   ATP [cytosol] + H2O [cytosol] + Phosphatidylglycerol (didodecanoyl, n-C12:0) [cytosol] => ADP [cytosol] + H+ [cytosol] + Phosphatidylglycerol (didodecanoyl, n-C12:0) [periplasm] + Phosphate [cytosol]
   Genes: k141_107_183

121. Phosphatidylglycerol transport via ABC system (n-C14:0, periplasm) (PG140abcpp)
   ATP [cytosol] + H2O [cytosol] + Phosphatidylglycerol (ditetradecanoyl, n-C14:0) [cytosol] => ADP [cytosol] + H+ [cytosol] + Phosphatidylglycerol (ditetradecanoyl, n-C14:0) [periplasm] + Phosphate [cytosol]
   Genes: k141_107_183

122. Phosphatidylglycerol transport via ABC system (n-C14:1, periplasm) (PG141abcpp)
   ATP [cytosol] + H2O [cytosol] + Phosphatidylglycerol (ditetradec-7-enoyl, n-C14:1) [cytosol] => ADP [cytosol] + H+ [cytosol] + Phosphatidylglycerol (ditetradec-7-enoyl, n-C14:1) [periplasm] + Phosphate [cytosol]
   Genes: k141_107_183

123. Phosphatidylglycerol transport via ABC system (n-C16:0, periplasm) (PG160abcpp)
   ATP [cytosol] + H2O [cytosol] + Phosphatidylglycerol (dihexadecanoyl, n-C16:0) [cytosol] => ADP [cytosol] + H+ [cytosol] + Phosphatidylglycerol (dihexadecanoyl, n-C16:0) [periplasm] + Phosphate [cytosol]
   Genes: k141_107_183

124. Phosphatidylglycerol transport via ABC system (n-C16:1, periplasm) (PG161abcpp)
   ATP [cytosol] + H2O [cytosol] + Phosphatidylglycerol (dihexadec-9-enoyl, n-C16:1) [cytosol] => ADP [cytosol] + H+ [cytosol] + Phosphatidylglycerol (dihexadec-9-enoyl, n-C16:1) [periplasm] + Phosphate [cytosol]
   Genes: k141_107_183

125. Phosphatidylglycerol transport via ABC system (n-C18:0, periplasm) (PG180abcpp)
   ATP [cytosol] + H2O [cytosol] + Phosphatidylglycerol (dioctadecanoyl, n-C18:0) [cytosol] => ADP [cytosol] + H+ [cytosol] + Phosphatidylglycerol (dioctadecanoyl, n-C18:0) [periplasm] + Phosphate [cytosol]
   Genes: k141_107_183

126. Phosphatidylglycerol transport via ABC system (n-C18:1, periplasm) (PG181abcpp)
   ATP [cytosol] + H2O [cytosol] + Phosphatidylglycerol (dioctadec-11-enoyl, n-C18:1) [cytosol] => ADP [cytosol] + H+ [cytosol] + Phosphatidylglycerol (dioctadec-11-enoyl, n-C18:1) [periplasm] + Phosphate [cytosol]
   Genes: k141_107_183

127. Phosphatidylglycerophosphate transport via ABC system (n-C14:0, periplasm) (PGP140abcpp)
   ATP [cytosol] + H2O [cytosol] + Phosphatidylglycerophosphate (ditetradecanoyl, n-C14:0) [cytosol] => ADP [cytosol] + H+ [cytosol] + Phosphatidylglycerophosphate (ditetradecanoyl, n-C14:0) [periplasm] + Phosphate [cytosol]
   Genes: k141_107_183

128. Phosphatidylglycerophosphate transport via ABC system (n-C18:0, periplasm) (PGP180abcpp)
   ATP [cytosol] + H2O [cytosol] + Phosphatidylglycerophosphate (dioctadecanoyl, n-C18:0) [cytosol] => ADP [cytosol] + H+ [cytosol] + Phosphatidylglycerophosphate (dioctadecanoyl, n-C18:0) [periplasm] + Phosphate [cytosol]
   Genes: k141_107_183

129. Phosphatidylglycerophosphate transport via ABC system (n-C18:1, periplasm) (PGP181abcpp)
   ATP [cytosol] + H2O [cytosol] + Phosphatidylglycerophosphate (dioctadec-11-enoyl, n-C18:1) [cytosol] => ADP [cytosol] + H+ [cytosol] + Phosphatidylglycerophosphate (dioctadec-11-enoyl, n-C18:1) [periplasm] + Phosphate [cytosol]
   Genes: k141_107_183

130. Phosphate transport in via three Na+ symporter (periplasm) (PIt7ipp)
   3 Sodium [periplasm] + Phosphate [periplasm] => 3 Sodium [cytosol] + Phosphate [cytosol]
   Genes: k141_109_7

131. Inorganic diphosphatase (one proton translocation) (periplasm) (PPA_1pp), EC 3.6.1.1
   H2O [cytosol] + Diphosphate [cytosol] => H+ [periplasm] + 2 Phosphate [cytosol]
   Genes: k141_183_91

132. H+/Propionate symporter (periplasm) (PPAt2pp)
   H+ [periplasm] + Propionate (n-C3:0) [periplasm] => H+ [cytosol] + Propionate (n-C3:0) [cytosol]

133. Propanol transport in via proton symport (periplasm) (PPOHt2pp)
   H+ [periplasm] + 1-Propanol [periplasm] => H+ [cytosol] + 1-Propanol [cytosol]

134. L-Prolinylglycine (Pro-Gly) transport via ABC system (periplasm) (PROGLYabcpp)
   ATP [cytosol] + H2O [cytosol] + L-Prolinylglycine [periplasm] => ADP [cytosol] + H+ [cytosol] + Phosphate [cytosol] + L-Prolinylglycine [cytosol]

135. L-proline transport via ABC system (periplasm) (PROabcpp)
   ATP [cytosol] + H2O [cytosol] + L-Proline [periplasm] => ADP [cytosol] + H+ [cytosol] + Phosphate [cytosol] + L-Proline [cytosol]
   Genes: k141_42_7 or k141_42_9 or k141_49_42 or (k141_49_42 and k141_49_43)

136. Putrescine transport via ABC system (periplasm) (PTRCabcpp), EC 3.6.3.31
   ATP [cytosol] + H2O [cytosol] + Putrescine [periplasm] => ADP [cytosol] + H+ [cytosol] + Phosphate [cytosol] + Putrescine [cytosol]
   Genes: k141_152_13 or (k141_103_42 and k141_152_15) or (k141_152_13 and k141_152_15) or (k141_103_42 and k141_152_14 and k141_152_15) or (k141_152_13 and k141_152_14 and k141_152_15)

137. Putrescine transport in via proton symport (PTRCt2pp)
   H+ [periplasm] + Putrescine [periplasm] => H+ [cytosol] + Putrescine [cytosol]
   Genes: k141_148_12

138. Pyruvate reversible transport via proton symport (periplasm) (PYRt2rpp)
   H+ [periplasm] + Pyruvate [periplasm] => H+ [cytosol] + Pyruvate [cytosol]

139. P methyltoluene passive diffusion (P_XYLtpp)
   P-methyltoluene [periplasm] => P-methyltoluene [cytosol]

140. D-ribose transport via ABC system (periplasm) (RIBabcpp), EC 3.6.3.17
   ATP [cytosol] + H2O [cytosol] + D-Ribose [periplasm] => ADP [cytosol] + H+ [cytosol] + Phosphate [cytosol] + D-Ribose [cytosol]
   Genes: k141_159_50 or k141_42_79 or k141_49_102 or (k141_42_79 and k141_49_102)

141. L-rhamnose transport via proton symport (periplasm) (RMNtpp)
   H+ [periplasm] + L-Rhamnose [periplasm] => H+ [cytosol] + L-Rhamnose [cytosol]
   Genes: k141_190_27

142. Salmochelin S4 transport via ABC system periplasm (SALCHS4abcpp)
   ATP [cytosol] + H2O [cytosol] + Salmochelin-S4 [cytosol] => ADP [cytosol] + H+ [cytosol] + Phosphate [cytosol] + Salmochelin-S4 [periplasm]
   Genes: k141_107_183

143. Sulfite transport via ABC system (periplasm) (SO3abcpp)
   ATP [cytosol] + H2O [cytosol] + Sulfite [periplasm] => ADP [cytosol] + H+ [cytosol] + Phosphate [cytosol] + Sulfite [cytosol]
   Genes: k141_144_10 or (k141_152_15 and k141_42_7)

144. Sulfate transport via sodium symport (SO4t4pp_1)
   Sodium [periplasm] + Sulfate [periplasm] => Sodium [cytosol] + Sulfate [cytosol]
   Genes: k141_42_27

145. Spermidine transport via ABC system (periplasm) (SPMDabcpp), EC 3.6.3.31
   ATP [cytosol] + H2O [cytosol] + Spermidine [periplasm] => ADP [cytosol] + H+ [cytosol] + Phosphate [cytosol] + Spermidine [cytosol]
   Genes: k141_152_13 or (k141_152_13 and k141_152_15) or (k141_152_13 and k141_152_14 and k141_152_15)

146. D-tartrate transport via proton symport (3 H) (periplasm) (TARTt2_3pp)
   3 H+ [periplasm] + D-tartrate [periplasm] => 3 H+ [cytosol] + D-tartrate [cytosol]
   Genes: k141_101_61

147. Taurine transport via ABC system (periplasm) (TAURabcpp), EC 3.6.3.36
   ATP [cytosol] + H2O [cytosol] + Taurine [periplasm] => ADP [cytosol] + H+ [cytosol] + Phosphate [cytosol] + Taurine [cytosol]
   Genes: k141_256_5

148. Thymidine transport in via proton symport (periplasm) (THMDt2pp)
   H+ [periplasm] + Thymidine [periplasm] => H+ [cytosol] + Thymidine [cytosol]
   Genes: k141_256_22

149. L-threonine transport via ABC system (periplasm) (THRabcpp)
   ATP [cytosol] + H2O [cytosol] + L-Threonine [periplasm] => ADP [cytosol] + H+ [cytosol] + Phosphate [cytosol] + L-Threonine [cytosol]
   Genes: k141_42_9 or (k141_42_9 and k141_49_102)

150. Trinitrotoluene transport via diffusion  periplasm to cytosol  irreversible (TNTtpp)
   2 4 6 Trinitrotoluene [periplasm] => 2 4 6 Trinitrotoluene [cytosol]

151. Tetracycline transport (TTRCYCt2pp)
   H+ [periplasm] + Tetracycline [periplasm] => H+ [cytosol] + Tetracycline [cytosol]

152. Uric acid transporter (URATEtpp)
   H+ [periplasm] + Urate [periplasm] => H+ [cytosol] + Urate [cytosol]
   Genes: k141_282_69

153. Uridine transport in via proton symport (periplasm) (URIt2pp)
   H+ [periplasm] + Uridine [periplasm] => H+ [cytosol] + Uridine [cytosol]
   Genes: k141_256_22

154. L-valine transport via ABC system (periplasm) (VALabcpp)
   ATP [cytosol] + H2O [cytosol] + L-Valine [periplasm] => ADP [cytosol] + H+ [cytosol] + Phosphate [cytosol] + L-Valine [cytosol]
   Genes: k141_100_19 or k141_42_7 or k141_42_9 or (k141_244_134 and k141_42_9) or (k141_42_9 and k141_49_102)

155. Xanthine transport in via proton symport (periplasm) (XANt2pp)
   H+ [periplasm] + Xanthine [periplasm] => H+ [cytosol] + Xanthine [cytosol]
   Genes: k141_282_69

156. Xanthine reversible transport (periplasm) (XANtpp)
   Xanthine [periplasm] <=> Xanthine [cytosol]

157. Xanthosine transport via proton symport (periplasm) (XTSNt2rpp)
   H+ [periplasm] + Xanthosine [periplasm] => H+ [cytosol] + Xanthosine [cytosol]
   Genes: k141_256_22

158. D-xylose transport via ABC system (periplasm) (XYLabcpp)
   ATP [cytosol] + H2O [cytosol] + D-Xylose [periplasm] => ADP [cytosol] + H+ [cytosol] + Phosphate [cytosol] + D-Xylose [cytosol]
   Genes: k141_101_57

159. D-xylose transport in via proton symport (periplasm) (XYLt2pp)
   H+ [periplasm] + D-Xylose [periplasm] => H+ [cytosol] + D-Xylose [cytosol]
   Genes: k141_218_11 or k141_30_47

160. Autoinducer-2 ABC transporter (AI2abcpp)
   ATP [cytosol] + H2O [cytosol] + (2R,4S)-2-methyl-2,3,3,4-tetrahydroxytetrahydrofuran [periplasm] => ADP [cytosol] + H+ [cytosol] + (2R,4S)-2-methyl-2,3,3,4-tetrahydroxytetrahydrofuran [cytosol] + Phosphate [cytosol]
   Genes: k141_49_102

161. Quorum signal AI-2 exporter (AI2tpp)
   (2R,4S)-2-methyl-2,3,3,4-tetrahydroxytetrahydrofuran [cytosol] => (2R,4S)-2-methyl-2,3,3,4-tetrahydroxytetrahydrofuran [periplasm]

162. L-arabinose transport via ABC system (periplasm) (ARBabcpp), EC 3.6.3.17
   L-Arabinose [periplasm] + ATP [cytosol] + H2O [cytosol] => ADP [cytosol] + L-Arabinose [cytosol] + H+ [cytosol] + Phosphate [cytosol]
   Genes: k141_244_134

163. L-arabinose transport via proton antiport (periplasm) (ARBt3ipp)
   L-Arabinose [cytosol] + H+ [periplasm] => L-Arabinose [periplasm] + H+ [cytosol]

164. L-arabinose transport via proton symport (periplasm) (ARBt2rpp)
   L-Arabinose [periplasm] + H+ [periplasm] => L-Arabinose [cytosol] + H+ [cytosol]
   Genes: k141_30_47

165. Lysine/Cadaverine antiporter (periplasm) (CADVtpp)
   1,5-Diaminopentane [cytosol] + H+ [periplasm] + L-Lysine [periplasm] => 1,5-Diaminopentane [periplasm] + H+ [cytosol] + L-Lysine [cytosol]

166. L-lysine transport out via proton antiport (cytoplasm to periplasm) (LYSt3pp)
   H+ [periplasm] + L-Lysine [cytosol] => H+ [cytosol] + L-Lysine [periplasm]
   Genes: k141_64_96

167. L-lysine transport via ABC system (periplasm) (LYSabcpp), EC 3.6.3.21
   ATP [cytosol] + H2O [cytosol] + L-Lysine [periplasm] => ADP [cytosol] + H+ [cytosol] + L-Lysine [cytosol] + Phosphate [cytosol]
   Genes: k141_103_42 or k141_244_12 or k141_256_26 or k141_93_79

168. Cadmium (Cd+2) transport out via proton antiport (periplasm) (CD2t4pp)
   Cadmium [cytosol] + H+ [periplasm] + Potassium [periplasm] => Cadmium [periplasm] + H+ [cytosol] + Potassium [cytosol]
   Genes: k141_100_23 or (k141_100_22 and k141_100_23) or (k141_100_23 and k141_107_201) or (k141_100_22 and k141_100_23 and k141_107_201)

169. Ammonium transport out via K+ antiport (periplasm) (NH4t4pp)
   Potassium [cytosol] + Ammonium [periplasm] => Potassium [periplasm] + Ammonium [cytosol]
   Genes: k141_244_166

170. Cobalt transport out via proton antiporter (periplasm) (COBALTt4pp)
   Co2+ [cytosol] + H+ [periplasm] + Potassium [periplasm] => Co2+ [periplasm] + H+ [cytosol] + Potassium [cytosol]
   Genes: k141_100_23 or (k141_100_22 and k141_100_23) or (k141_100_23 and k141_107_201) or (k141_100_22 and k141_100_23 and k141_107_201)

171. Iron(II) transport out via antiport (periplasm) (FE2t4pp)
   Fe2+ [cytosol] + H+ [periplasm] + Potassium [periplasm] => Fe2+ [periplasm] + H+ [cytosol] + Potassium [cytosol]
   Genes: k141_100_23 or (k141_100_22 and k141_100_23) or (k141_100_23 and k141_107_201) or (k141_100_22 and k141_100_23 and k141_107_201)

172. Iron (II) transport via ABC system (GTP) (periplasm) (FE2Gabcpp)
   Fe2+ [periplasm] + GTP [cytosol] + H2O [cytosol] => Fe2+ [cytosol] + GDP [cytosol] + H+ [cytosol] + Phosphate [cytosol]
   Genes: k141_264_71

173. H+/K+ gastric/non-gastric P-ATPase and ABC ATPase (periplasm) (HKtpp), EC 3.6.3.10, 3.6.3.12
   ATP [cytosol] + H2O [cytosol] + Potassium [periplasm] => ADP [cytosol] + H+ [periplasm] + Potassium [cytosol] + Phosphate [cytosol]
   Genes: k141_49_38 and k141_49_39

174. Nickel transport out via antiport (periplasm) (NI2t4pp)
   H+ [periplasm] + Potassium [periplasm] + Nickel [cytosol] => H+ [cytosol] + Potassium [cytosol] + Nickel [periplasm]
   Genes: k141_100_23 or (k141_100_22 and k141_100_23) or (k141_100_23 and k141_107_201) or (k141_100_22 and k141_100_23 and k141_107_201)

175. Zinc transport out via antiport (periplasm) (ZN2t4pp)
   H+ [periplasm] + Potassium [periplasm] + Zinc [cytosol] => H+ [cytosol] + Potassium [cytosol] + Zinc [periplasm]
   Genes: k141_100_23 or (k141_100_22 and k141_100_23) or (k141_100_23 and k141_107_201) or (k141_100_22 and k141_100_23 and k141_107_201)

176. Choline transport via ABC system (periplasm) (CHLabcpp)
   ATP [cytosol] + Choline [periplasm] + H2O [cytosol] => ADP [cytosol] + Choline [cytosol] + H+ [cytosol] + Phosphate [cytosol]
   Genes: k141_49_42 or (k141_49_42 and k141_49_43)

177. Choline transport via proton antiport (periplasm) (CHLt3pp)
   Choline [cytosol] + H+ [periplasm] => Choline [periplasm] + H+ [cytosol]
   Genes: k141_286_6

178. Chromate transport via ABC system (periplasm) (CRO4abcpp)
   ATP [cytosol] + Chromate [periplasm] + H2O [cytosol] => ADP [cytosol] + Chromate [cytosol] + H+ [cytosol] + Phosphate [cytosol]
   Genes: k141_144_10 or (k141_152_15 and k141_42_7)

179. Chromate transport out via proton antiport (cytoplasm to periplasm) (CRO4t3pp)
   Chromate [cytosol] + H+ [periplasm] => Chromate [periplasm] + H+ [cytosol]
   Genes: k141_203_73

180. L-cysteine export via ABC system (cytoplasm to periplasm) (CYSabc2pp), EC 3.6.3.21
   ATP [cytosol] + L-Cysteine [cytosol] + H2O [cytosol] => ADP [cytosol] + L-Cysteine [periplasm] + H+ [cytosol] + Phosphate [cytosol]
   Genes: k141_23_61 or (k141_107_183 and k141_23_61) or (k141_138_57 and k141_23_61)

181. L-cysteine uptake via ABC system (periplasm) (CYSabcpp), EC 3.6.3.21
   ATP [cytosol] + L-Cysteine [periplasm] + H2O [cytosol] => ADP [cytosol] + L-Cysteine [cytosol] + H+ [cytosol] + Phosphate [cytosol]
   Genes: k141_144_10 or k141_42_7

182. D-arabinose transport via proton symport (periplasm) (DARBt2rpp)
   D Arabinose [periplasm] + H+ [periplasm] => D Arabinose [cytosol] + H+ [cytosol]
   Genes: k141_30_47

183. D-arabinose transport via proton antiport (periplasm) (DARBt3ipp)
   D Arabinose [cytosol] + H+ [periplasm] => D Arabinose [periplasm] + H+ [cytosol]

184. Glycine betaine transport via ABC system (periplasm) (GLYBabcpp)
   ATP [cytosol] + Glycine betaine [periplasm] + H2O [cytosol] => ADP [cytosol] + Glycine betaine [cytosol] + H+ [cytosol] + Phosphate [cytosol]
   Genes: k141_49_42 or (k141_49_42 and k141_49_43) or (k141_49_42 and k141_49_43 and k141_49_44)

185. Glycine betaine transport via proton antiport (periplasm) (GLYBt3pp)
   Glycine betaine [cytosol] + H+ [periplasm] => Glycine betaine [periplasm] + H+ [cytosol]
   Genes: k141_286_6

186. Glycine transport in via sodium symport (periplasm) (GLYt4pp)
   Glycine [periplasm] + Sodium [periplasm] => Glycine [cytosol] + Sodium [cytosol]
   Genes: k141_100_71

187. Glycine transport via facillitated diffusion (GLYtpp)
   Glycine [cytosol] <=> Glycine [periplasm]

188. Inosine transport in via proton symport (periplasm) (INSt2pp)
   H+ [periplasm] + Inosine [periplasm] => H+ [cytosol] + Inosine [cytosol]
   Genes: k141_256_22

189. Inosine transport out via proton antiport (perisplasm) (INSt3pp)
   H+ [periplasm] + Inosine [cytosol] => H+ [cytosol] + Inosine [periplasm]

190. Manganese transport in via permease (no H+) (MN2tipp)
   Manganese [cytosol] => Manganese [periplasm]
   Genes: k141_276_100

191. Manganese (Mn+2) transport in via proton symport (periplasm) (MNt2pp)
   H+ [periplasm] + Manganese [periplasm] => H+ [cytosol] + Manganese [cytosol]
   Genes: k141_101_16 or k141_107_217

192. Protoheme transport via ABC system  periplasm to cytosol (PHEME2abcpp)
   ATP [cytosol] + H2O [cytosol] + Protoheme [periplasm] => ADP [cytosol] + H+ [cytosol] + Protoheme [cytosol] + Phosphate [cytosol]
   Genes: k141_101_22 and k141_204_6

193. Protoheme transport via ABC system (periplasm) (PHEMEabcpp), EC 3.6.3.41
   ATP [cytosol] + H2O [cytosol] + Protoheme [cytosol] => ADP [cytosol] + H+ [cytosol] + Protoheme [periplasm] + Phosphate [cytosol]
   Genes: k141_107_274 or k141_159_4

194. Uracil transport in via proton symport (periplasm) (URAt2pp)
   H+ [periplasm] + Uracil [periplasm] => H+ [cytosol] + Uracil [cytosol]
   Genes: k141_282_69

195. Uracil export via facillitated diffusion (periplasm) (URAtpp)
   Uracil [cytosol] => Uracil [periplasm]